AGORA2 Salmonella enterica subsp enterica serovar Anatum str 06 0532: Glycine, serine, alanine, and threonine metabolism
Organism: Salmonella enterica subsp enterica serovar Anatum str 06 0532
21 reactions and 38 genes.

reaction | equation | compartment | EC | gene rule | PMID
Aminoacetone:Oxygen Oxidoreductase (Deaminating) (Flavin-Containing) | ammonioacetone + Water + O2 → Hydrogen peroxide + methylglyoxal + Ammonium | cytosol | 1.4.3.21, 1.4.3.4, 1.4.3.6 | WP_001094307.1 | -
aspartate kinase, irreversible | L-aspartate + ATP → 4-Phospho-L-aspartate + ADP | cytosol | - | 1328326.3.1162.peg or 1328326.3.389.peg or 1328326.3.868.peg | -
aspartate-semialdehyde dehydrogenase | L-Aspartate 4-semialdehyde + Nicotinamide adenine dinucleotide phosphate + hydrogenphosphate ⇌ 4-Phospho-L-aspartate + proton + Nicotinamide adenine dinucleotide phosphate - reduced | cytosol | 1.2.1.11 | 1328326.3.1360_2.peg or 1328326.3.2397_2.peg | -
Choline sulfate sulfohydrolase | Choline sulfate + Water → Choline + proton + sulfate | cytosol | 3.1.6.6 | L089_RS0108700 | -
choline dehydrogenase | Choline + Nicotinamide adenine dinucleotide → betaine aldehyde + proton + Nicotinamide adenine dinucleotide - reduced | cytosol | 1.1.1.-, 1.1.1.1 | L089_RS0117540 or L089_RS0116590 or WP_000864924.1 or L089_RS0105025 or WP_000152557.1 | -
homoserine dehydrogenase (NADH) | L-homoserine + Nicotinamide adenine dinucleotide ⇌ L-Aspartate 4-semialdehyde + proton + Nicotinamide adenine dinucleotide - reduced | cytosol | 1.1.1.3 | 1328326.3.389_1.peg or 1328326.3.868_1.peg | -
homoserine dehydrogenase (NADPH) | L-homoserine + Nicotinamide adenine dinucleotide phosphate ⇌ L-Aspartate 4-semialdehyde + proton + Nicotinamide adenine dinucleotide phosphate - reduced | cytosol | 1.1.1.3 | 1328326.3.389.peg or 1328326.3.868.peg | -
homoserine kinase | ATP + L-homoserine → ADP + proton + O-phosphonato-L-homoserine(2-) | cytosol | 2.7.1.39 | 1328326.3.867_6.peg | -
Threonine Synthase | Water + O-phosphonato-L-homoserine(2-) → hydrogenphosphate + L-threonine | cytosol | 4.2.3.1 | 1328326.3.866.peg | -
Threonine aldolase | L-threonine → Acetaldehyde + Glycine | cytosol | - | 1328326.3.2960.peg | -
glycine-cleavage complex | Glycine + proton + Lipoylprotein → S-Aminomethyldihydrolipoylprotein + Carbon dioxide | cytosol | 1.4.4.2 | L089_RS0121865 or WP_001266937.1 | -
glycine cleavage complex | S-Aminomethyldihydrolipoylprotein + 5,6,7,8-Tetrahydrofolate → Dihydrolipolprotein + 5,10-Methylenetetrahydrofolate + Ammonium | cytosol | 2.1.2.10 | (L089_RS0121875 and L089_RS0121870) or (WP_001028589.1 or L089_RS0115400) | -
glycine-cleavage complex | Dihydrolipolprotein + Nicotinamide adenine dinucleotide → proton + Lipoylprotein + Nicotinamide adenine dinucleotide - reduced | cytosol | 1.8.1.4 | (L089_RS0121870 and L089_RS0121865) or (unknown gene and L089_RS0121870 and unknown gene) | -
Glycine Hydroxymethyltransferase, Reversible | L-serine + 5,6,7,8-Tetrahydrofolate ⇌ Glycine + Water + 5,10-Methylenetetrahydrofolate | cytosol | 2.1.2.1 | 1328326.3.1521.peg | -
glycine C-acetyltransferase irreversible | Acetyl-CoA + Glycine → L-2-amino-3-oxobutanoic acid + Coenzyme A | cytosol | - | 1328326.3.2218_4.peg | -
L-threonine dehydrogenase | Nicotinamide adenine dinucleotide + L-threonine → L-2-amino-3-oxobutanoic acid + proton + Nicotinamide adenine dinucleotide - reduced | cytosol | 1.1.1.103 | 1328326.3.2219.peg | -
L-Threonine Deaminase | L-threonine → 2-Oxobutanoate + Ammonium | cytosol | 4.3.1.19 | 1328326.3.197_3.peg or 1328326.3.3641_1.peg or 1328326.3.4606_2.peg | -
O-carbamoyl-L-serine ammonia-lyase (decarboxylating; pyruvate-forming) | Water + proton + O-Carbamoyl-L-serine ⇌ Carbon dioxide + 2 Ammonium + Pyruvate | cytosol | - | WP_000443206.1 or WP_000626384.1 or WP_023237232.1 | -
Phosphoserine Transaminase | 3-phosphonatooxypyruvate(3-) + L-glutamate → 2-Oxoglutarate + O-Phospho-L-serine | cytosol | 2.6.1.52 | 1328326.3.3611_2.peg | -
Phosphoserine Phosphatase (L-Serine) | Water + O-Phospho-L-serine → hydrogenphosphate + L-serine | cytosol | 3.1.3.3 | 1328326.3.676_4.peg or 1328326.3.891_4.peg or 1328326.3.892_4.peg | -
d_Serine deaminase | D-serine → Ammonium + Pyruvate | cytosol | 4.3.1.18 | WP_000427986.1 or L089_RS0110630 | -